A KEGG organism pathway
Organism: Cellulomonas sp. C5510 (Prokaryotes > Bacteria > Actinomycetota > Cellulomonas)
The steps and any description are KEGG's general ones. This genome's genes are matched to them by orthology.

## Reactions
  3-Cyano-L-alanine => gamma-Glutamyl-beta-cyanoalanine. 3-Cyano-L-alanine + L-Glutamate <=> gamma-Glutamyl-beta-cyanoalanine + H2O (R03970, EC 2.3.2.2). Catalysed by gamma-glutamyltranspeptidase / glutathione hydrolase: K5O09_15295.
  3-Aminopropiononitrile => gamma-Glutamyl-beta-aminopropiononitrile. 3-Aminopropiononitrile + L-Glutamate <=> gamma-Glutamyl-beta-aminopropiononitrile + H2O (R03971, EC 2.3.2.2). Catalysed by gamma-glutamyltranspeptidase / glutathione hydrolase: K5O09_15295.
  Dhurrin => (S)-4-Hydroxymandelonitrile. Dhurrin + H2O <=> (S)-4-Hydroxymandelonitrile + beta-D-Glucose (R10035, EC 3.2.1.21). Catalysed by beta-glucosidase: K5O09_05640, K5O09_13115, K5O09_15375, K5O09_15380, K5O09_15390, K5O09_16170; beta-glucosidase: K5O09_01365, K5O09_05000, K5O09_06215, K5O09_08825, K5O09_17375.
  Glycine <=> L-Serine. 5,10-Methylenetetrahydrofolate + Glycine + H2O <=> Tetrahydrofolate + L-Serine (R00945, EC 2.1.2.1). Catalysed by glycine hydroxymethyltransferase: K5O09_14325.
  Prunasin => Mandelonitrile. Prunasin + H2O <=> Mandelonitrile + D-Glucose (R02558, EC 3.2.1.21). Catalysed by beta-glucosidase: K5O09_05640, K5O09_13115, K5O09_15375, K5O09_15380, K5O09_15390, K5O09_16170; beta-glucosidase: K5O09_01365, K5O09_05000, K5O09_06215, K5O09_08825, K5O09_17375.
  Amygdalin => Prunasin. Prunasin + D-Glucose <=> Amygdalin + H2O (R02985, EC 3.2.1.21). Catalysed by beta-glucosidase: K5O09_05640, K5O09_13115, K5O09_15375, K5O09_15380, K5O09_15390, K5O09_16170; beta-glucosidase: K5O09_01365, K5O09_05000, K5O09_06215, K5O09_08825, K5O09_17375.
  Lotaustralin => (2R)-2-Hydroxy-2-methylbutanenitrile. Lotaustralin + H2O <=> (2R)-2-Hydroxy-2-methylbutanenitrile + beta-D-Glucose (R10039, EC 3.2.1.21). Catalysed by beta-glucosidase: K5O09_05640, K5O09_13115, K5O09_15375, K5O09_15380, K5O09_15390, K5O09_16170; beta-glucosidase: K5O09_01365, K5O09_05000, K5O09_06215, K5O09_08825, K5O09_17375.
  Linamarin => Acetone cyanohydrin. Linamarin + H2O <=> Acetone cyanohydrin + beta-D-Glucose (R10040, EC 3.2.1.21). Catalysed by beta-glucosidase: K5O09_05640, K5O09_13115, K5O09_15375, K5O09_15380, K5O09_15390, K5O09_16170; beta-glucosidase: K5O09_01365, K5O09_05000, K5O09_06215, K5O09_08825, K5O09_17375.

This pathway is Cyanoamino acid metabolism - Cellulomonas sp. C5510.
KEGG pathway celc00460
Class: Metabolism > Metabolism of other amino acids
